A KEGG organism pathway
Organism: Listeria monocytogenes F2365 (serotype 4b) (Prokaryotes > Bacteria > Bacilli > Listeria)
Projected from a reference pathway through KEGG orthologs, so not all of it need apply to this organism.

[Interactions and regulation (reference wiring, genes placed by orthology)]
- cheA activates cheY and cheV by phosphorylation.
- cheY acts indirectly on the complex of LMOf2365_0729 [fliN]/LMOf2365_0734 [fliN]/LMOf2365_0736 [fliN] + fliM + fliG.
- The complex of LMOf2365_0729 [fliN]/LMOf2365_0734 [fliN]/LMOf2365_0736 [fliN] + fliM + fliG acts indirectly on the complex of motA + motB.
- cheR activates and inhibits LMOf2365_0759 [mcp] by methylation.
- LMOf2365_0759 [mcp] activates cheA.
- LMOf2365_0729 [fliN]/LMOf2365_0734 [fliN]/LMOf2365_0736 [fliN] inhibits cheY by dephosphorylation.

[Genes]
- LMOf2365_0759: putative methyl-accepting chemotaxis protein [K03406]
- cheA (LMOf2365_0728): chemotaxis protein CheA [K03407; EC 2.7.13.3]
- cheY (LMOf2365_0727): chemotaxis protein CheY [K03413]
- cheV (LMOf2365_0725): chemotaxis protein CheV [K03415]
- cheR (LMOf2365_0719): chemotaxis protein methyltransferase CheR [K00575; EC 2.1.1.80]
- fliG (LMOf2365_0750): flagellar motor switch protein FliG [K02410]
- fliM (LMOf2365_0735): flagellar motor switch protein FliM [K02416]
- LMOf2365_0729: flagellar motor switch domain protein [K02417]
- LMOf2365_0734: putative flagellar motor switch protein [K02417]
- LMOf2365_0736: flagellar motor switch domain protein [K02417]
- motA (LMOf2365_0721): chemotaxis protein MotA [K02556]
- motB (LMOf2365_0722): chemotaxis protein MotB [K02557]

Name of this pathway: Bacterial chemotaxis - Listeria monocytogenes F2365 (serotype 4b)
KEGG pathway lmf02030
Class: Cellular Processes > Cell motility

Chemotaxis is the process by which cells sense chemical gradients in their environment and then move towards more favorable conditions. In chemotaxis, events at the receptors control autophosphorylation of the CheA histidine kinase, and the phosphohistidine is the substrate for the response regulator CheY, which catalyzes the transfer of the phosphoryl group to a conserved aspartate. The resulting CheY-P can interact with the switch mechanism in the motor. This interaction causes a change in behavior, such as in direction or speed of rotation of flagella.
